Model Exported from COBRA Toolbox (hongzhonglu/yeast_GEM_multi_omics_analysis): Biosynthesis of unsaturated fatty acids
Organism: Saccharomyces cerevisiae S288C
23 reactions and 6 genes.

1. elongase I (3-oxotetradecanoyl-CoA) (r_2154)
   lauroyl-CoA + malonyl-CoA + H+ => CO2 + CoA + 3-oxotetradecanoyl-CoA  (cytoplasm)
   Genes: ELO1

2. B-hydroxyacyl-CoA dehydratase (trans-tetradec-2-enoyl-CoA) (r_2168)
   (S)-3-hydroxytetradecanoyl-CoA <=> H2O + trans-tetradec-2-enoyl-CoA  (cytoplasm)
   Genes: PHS1

3. trans-2-enoyl-CoA reductase (n-C14:0CoA) (r_2175)
   H+ + NADPH + trans-tetradec-2-enoyl-CoA => myristoyl-CoA + NADP(+)  (cytoplasm)
   Genes: TSC13

4. elongase I (3-oxopalmitoyl-CoA) (r_2155)
   malonyl-CoA + H+ + myristoyl-CoA => CO2 + CoA + 3-oxopalmitoyl-CoA  (cytoplasm)
   Genes: ELO1

5. B-hydroxyacyl-CoA dehydratase (trans-hexadec-2-enoyl-CoA) (r_2169)
   (S)-3-hydroxypalmitoyl-CoA <=> H2O + trans-hexadec-2-enoyl-CoA  (cytoplasm)
   Genes: PHS1

6. trans-2-enoyl-CoA reductase (n-C16:0CoA) (r_2176)
   H+ + NADPH + trans-hexadec-2-enoyl-CoA => palmitoyl-CoA + NADP(+)  (cytoplasm)
   Genes: TSC13

7. palmitoyl-CoA desaturase (n-C16:0CoA -> n-C16:1CoA), ER membrane (r_2182)
   H+ + palmitoyl-CoA + oxygen + NADH => 2 H2O + palmitoleoyl-CoA(4-) + NAD  (cytoplasm)
   Genes: OLE1

8. B-hydroxyacyl-CoA dehydratase (trans-octadec-2-enoyl-CoA) (r_2170)
   3-hydroxyoctadecanoyl-CoA <=> H2O + trans-octadec-2-enoyl-CoA  (cytoplasm)
   Genes: PHS1

9. trans-2-enoyl-CoA reductase (n-C18:0CoA) (r_2177)
   H+ + NADPH + trans-octadec-2-enoyl-CoA => stearoyl-CoA + NADP(+)  (cytoplasm)
   Genes: TSC13

10. elongase II or III (3-oxoicosanoyl-CoA) (r_2157)
   malonyl-CoA + H+ + stearoyl-CoA => CO2 + CoA + 3-oxoicosanoyl-CoA  (cytoplasm)
   Genes: ELO2 or ELO3

11. stearoyl-CoA desaturase (n-C18:0CoA -> n-C18:1CoA), ER membrane (r_2183)
   H+ + stearoyl-CoA + oxygen + NADH => 2 H2O + NAD + oleoyl-CoA  (cytoplasm)
   Genes: OLE1

12. B-hydroxyacyl-CoA dehydratase (trans-icos-2-enoyl-CoA) (r_2171)
   3-hydroxyicosanoyl-CoA <=> H2O + trans-icos-2-enoyl-CoA  (cytoplasm)
   Genes: PHS1

13. trans-2-enoyl-CoA reductase (n-C20:0CoA) (r_2178)
   H+ + NADPH + trans-icos-2-enoyl-CoA => icosanoyl-CoA + NADP(+)  (cytoplasm)
   Genes: TSC13

14. elongase II or III (3-oxodocosanoyl-CoA) (r_2158)
   malonyl-CoA + H+ + icosanoyl-CoA => CO2 + CoA + 3-oxodocosanoyl-CoA  (cytoplasm)
   Genes: ELO2 or ELO3

15. B-hydroxyacyl-CoA dehydratase (trans-docos-2-enoyl-CoA) (r_2172)
   3-hydroxydocosanoyl-CoA <=> H2O + trans-docos-2-enoyl-CoA  (cytoplasm)
   Genes: PHS1

16. trans-2-enoyl-CoA reductase (n-C22:0CoA) (r_2179)
   H+ + NADPH + trans-docos-2-enoyl-CoA => docosanoyl-CoA + NADP(+)  (cytoplasm)
   Genes: TSC13

17. elongase II or III (3-oxotetracosanoyl-CoA) (r_2159)
   malonyl-CoA + H+ + docosanoyl-CoA => CO2 + CoA + 3-oxotetracosanoyl-CoA  (cytoplasm)
   Genes: ELO2 or ELO3

18. B-hydroxyacyl-CoA dehydratase (trans-tetracos-2-enoyl-CoA) (r_2173)
   3-hydroxytetracosanoyl-CoA => H2O + trans-tetracos-2-enoyl-CoA  (cytoplasm)
   Genes: PHS1
   Note: MetaNetX ID curated (PR #220) | rxnDirection curated (PR #227)

19. trans-2-enoyl-CoA reductase (n-C24:0CoA) (r_2180)
   H+ + NADPH + trans-tetracos-2-enoyl-CoA => tetracosanoyl-CoA + NADP(+)  (cytoplasm)
   Genes: TSC13

20. elongase III (3-oxohexacosanoyl-CoA) (r_2160)
   malonyl-CoA + H+ + tetracosanoyl-CoA => CO2 + CoA + 3-oxohexacosanoyl-CoA  (cytoplasm)
   Genes: ELO3

21. B-hydroxyacyl-CoA dehydratase (trans-hexacos-2-enoyl-CoA) (r_2174)
   (S)-3-hydroxyhexacosanoyl-CoA <=> H2O + trans-hexacos-2-enoyl-CoA  (cytoplasm)
   Genes: PHS1

22. trans-2-enoyl-CoA reductase (n-C26:0CoA) (r_2181)
   H+ + NADPH + trans-hexacos-2-enoyl-CoA => NADP(+) + hexacosanoyl-CoA  (cytoplasm)
   Genes: TSC13

23. palmitoyl-CoA hydrolase (r_4583)
   H2O + trans-2,cis-9-octadecadienoyl-CoA => CoA + H+ + (9Z,12Z)-octadecadienoate  (cytoplasm)
   Note: metabolites observed in metabolomics data (PR #156)

Genes: ELO1, ELO2, ELO3, PHS1, TSC13, OLE1